Roseibium_suaedae (AuReMe/HoloInteract): 3,8-divinyl-chlorophyllide a biosynthesis I (aerobic, light-dependent)
Organism: Roseibium suaedae
3 reactions and 3 genes.

1. uroporphyrinogen decarboxylase (UROGENDECARBOX-RXN)
   uroporphyrinogen-III + 4 H+ → coproporphyrinogen III + 4 CO2  (cytosol)
   Genes: BUA94_RS17010

2. oxygen-dependent coproporphyrinogen oxidase (RXN0-1461)
   coproporphyrinogen III + dioxygen + 2 H+ → protoporphyrinogen IX + 2 CO2 + 2 H2O  (cytosol)
   Genes: BUA94_RS11560

3. protoporphyrinogen oxidase HemJ (PROTOPORGENOXI-RXN)
   protoporphyrinogen IX + 3 dioxygen → protoporphyrin IX + 3 hydrogen peroxide  (cytosol)
   Genes: BUA94_RS17015